# Ketogluconate Metabolism (SMP0464629)

Organism: Cetobacterium somerae ATCC BAA-474
Category: Metabolite Pathway / Metabolic
Propagated by homology from SMP0002017

## Summary
The ketogluconate metabolism starts with the degradation of 2,5-didehydro-D-gluconate either through a NADPH dependent 2,5-diketo-D-gluconate reductase resulting in the release of a NADP and 5-dehydro-D-gluconate or through a NADPH dependent 2,5-diketo-D-gluconate reductase protein complex resulting in the release of a NADP and a 2-keto-L-gulonate. The 2-keto-L-gulonate interacts with a NADPH 2-keto-L-gulonate reductase resulting in a NADP and a L-idonate. The L-idonate interacts with a NADP L-idonate 5-dehydrogenase resulting in the release of hydrogen ion, a NADPH and a 5-dehydro-D-gluconate. The 5-dehydro-D-gluconate interacts with a NADPH driven 5-keto-D-gluconate 5-reductase resulting in the release of a NADP and a D-gluconate. The other way to produce D-gluconate is by having 2,5-Didehydro-D-gluconate interacting with a NADPH and hydrogen ion resulting in the release of a NADP and a 2-keto-D-gluconate which then interact with NADPH a 2-keto-D-gluconate reductase resulting in a NADP and a D-gluconate The D-gluconate is phosphorylated by an ATP driven D-gluconate kinase resulting in a ADP, a hydrogen ion and a D-gluconate 6-phosphate. This compound can either join the Entner-Doudoroff pathway or be metabolized by a NADP dependent 6-phosphogluconate dehydrogenase resulting in a NADPH, a carbon dioxide and a D-ribulose 5-phosphate. The Entner-doudoroff pathway is dehydrated by a phosphogluconate dehydratase resulting in a water molecule and a 2-dehydro-3-deoxy-D-gluconate 6-phosphate. This compound then interacts with a 2-keto-3-deoxygluconate 6-phosphate aldolase resulting in a D-glyceraldehyde 3-phosphate and a pyruvic acid. The d-glyceraldehyde 3-phosphate is incorporated into a glycolysis while the pyruvic acid is decarboxylated into acetyl CoA